One subsystem of blankName (saracardoso/Metabolic_Models), a genome-scale metabolic model of Homo sapiens: 4034 reactions and 586 genes (part 13 of 22).

2088. MAR07775
   NADH [cytosol] → NADH [peroxisome]
   MetaNetX MNXR101881 Closed in the default model.

2089. MAR07777
   NADP+ [peroxisome] → NADP+ [cytosol]
   MetaNetX MNXR101896

2090. MAR07779
   NADPH [cytosol] → NADPH [peroxisome]
   MetaNetX MNXR101894

2091. MAR07782
   ADP [cytosol] → ADP [peroxisome]
   MetaNetX MNXR95484 Closed in the default model.

2092. MAR07783
   AMP [cytosol] → AMP [peroxisome]
   MetaNetX MNXR95830 Closed in the default model.

2093. MAR07785
   ATP [cytosol] → ATP [peroxisome]
   MetaNetX MNXR96140 Closed in the default model.

2094. MAR07788
   FADH2 [cytosol] → FADH2 [peroxisome]
   MetaNetX MNXR99212 Closed in the default model.

2095. MAR07790
   FAD [cytosol] → FAD [peroxisome]
   MetaNetX MNXR99217 Closed in the default model.

2096. MAR08020
   1-piperideine-6-carboxylate [cytosol] → 1-piperideine-6-carboxylate [peroxisome]
   MetaNetX MNXR104832 Closed in the default model.

2097. MAR08359
   acetaldehyde [cytosol] → acetaldehyde [peroxisome]
   MetaNetX MNXR95212 Closed in the default model.

2098. MAR08414
   O2- [cytosol] ⇌ O2- [peroxisome]
   MetaNetX MNXR102089

2099. MAR08754
   hypoxanthine [cytosol] → hypoxanthine [peroxisome]
   MetaNetX MNXR100749 Closed in the default model.

2100. MAR08756
   ethanol [cytosol] → ethanol [peroxisome]
   Rhea 35270, 35267 Closed in the default model.

2101. MAR08860
   urate [peroxisome] → urate [cytosol]
   MetaNetX MNXR105145 Closed in the default model.

2102. MAR08926
   NH3 [cytosol] ⇌ NH3 [peroxisome]
   MetaNetX MNXR101950

2103. MAR09181
   D-arginine [cytosol] ⇌ D-arginine [peroxisome]

2104. MAR09679
   acetate [peroxisome] → acetate [cytosol]
   Rhea 27817, 27814 Closed in the default model.

2105. MAR09680
   OAA [peroxisome] ⇌ OAA [cytosol]

2106. Transport of Oxaloacetate, Proton Symport
   H+ [cytosol] + OAA [cytosol] → H+ [extracellular] + OAA [extracellular]
   Evidence: PMID 10722937
   MetaNetX MNXR102100 Closed in the default model.

2107. MAR01090
   acetyl-CoA [cytosol] ⇌ acetyl-CoA [nucleus]
   MetaNetX MNXR95223

2108. MAR01095
   H+ [cytosol] → H+ [nucleus]
   Rhea 34982, 34979 Closed in the default model.

2109. MAR04274
   deamido-NAD [cytosol] ⇌ deamido-NAD [nucleus]
   MetaNetX MNXR97625

2110. MAR04277
   NH3 [cytosol] ⇌ NH3 [nucleus]
   MetaNetX MNXR101950

2111. MAR04535
   CMP-N-acetylneuraminate [cytosol] ⇌ CMP-N-acetylneuraminate [nucleus]
   Genes: SLC35A1
   MetaNetX MNXR96802

2112. MAR04893
   H2O [cytosol] → H2O [nucleus]
   Rhea 29670, 29667; MetaNetX MNXR98641 Closed in the default model.

2113. MAR04904
   O2 [cytosol] ⇌ O2 [nucleus]

2114. MAR04916
   CoA [cytosol] ⇌ CoA [nucleus]
   Evidence: PMID 14598172

2115. MAR05422
   PPi [cytosol] ⇌ PPi [nucleus]
   MetaNetX MNXR103112

2116. MAR05423
   CTP [cytosol] ⇌ CTP [nucleus]
   MetaNetX MNXR96946

2117. MAR06617
   thioredoxin [cytosol] ⇌ thioredoxin [nucleus]

2118. MAR06619
   oxidized thioredoxin [cytosol] ⇌ oxidized thioredoxin [nucleus]

2119. MAR07653
   5-pp-inspP5 [cytosol] → 5-pp-inspP5 [nucleus]
   MetaNetX MNXR103117 Closed in the default model.

2120. MAR07664
   biocytin [cytosol] → biocytin [nucleus]
   MetaNetX MNXR96263 Closed in the default model.

2121. MAR07712
   AMP [cytosol] ⇌ AMP [nucleus]

2122. MAR07763
   H2O2 [cytosol] ⇌ H2O2 [nucleus]
   MetaNetX MNXR98640

2123. MAR07764
   Pi [cytosol] ⇌ Pi [nucleus]
   Rhea 32826, 32823; MetaNetX MNXR102871

2124. MAR07765
   SAM [cytosol] ⇌ SAM [nucleus]
   MetaNetX MNXR95809

2125. MAR07767
   SAH [cytosol] ⇌ SAH [nucleus]
   MetaNetX MNXR95626

2126. MAR07773
   NAD+ [cytosol] ⇌ NAD+ [nucleus]
   MetaNetX MNXR101900

2127. MAR07786
   ATP [cytosol] ⇌ ATP [nucleus]
   MetaNetX MNXR96140

2128. MAR07792
   GTP [cytosol] ⇌ GTP [nucleus]
   MetaNetX MNXR100462

2129. MAR07795
   ITP [cytosol] → ITP [nucleus]
   MetaNetX MNXR100893 Closed in the default model.

2130. MAR07796
   UTP [cytosol] ⇌ UTP [nucleus]
   Genes: (NUP160 and NUP133 and NUP37 and NUP98 and NUP107 and NUP43 and NUP85) or NUP50 or NUP188 or NUP93 or NUP88 or NUP155 or NUP153 or NUP214 or NUP210 or NUP42 or NUP54 or NUP58 or NUP210L or RANBP2 or NUP205 or NUP35 or NUP62CL or NUP62 or LENG9

2131. MAR07855
   dITP [cytosol] → dITP [nucleus]
   MetaNetX MNXR97482 Closed in the default model.

2132. MAR07857
   dTTP [cytosol] → dTTP [nucleus]
   MetaNetX MNXR97810 Closed in the default model.

2133. MAR07860
   dCTP [cytosol] ⇌ dCTP [nucleus]
   MetaNetX MNXR97205

2134. MAR07877
   dIDP [cytosol] → dIDP [nucleus]
   MetaNetX MNXR97458 Closed in the default model.

2135. MAR08028
   [protein]-N6,N6,N6-trimethyl-L-lysine [nucleus] → [protein]-N6,N6,N6-trimethyl-L-lysine [endoplasmic reticulum]
   MetaNetX MNXR102039

2136. MAR08082
   cGMP [cytosol] → cGMP [nucleus]
   MetaNetX MNXR94849 Closed in the default model.

2137. MAR08412
   O2- [cytosol] ⇌ O2- [nucleus]
   MetaNetX MNXR102089

2138. MAR08639
   DNA [cytosol] ⇌ DNA [nucleus]
   Genes: NUP160 and TPR and NDC1 and NUP133 and NUP37 and SEH1L and NUP50 and AAAS and NUP188 and RAE1 and NUP93 and NUP88 and NUP98 and NUP107 and NUP155 and GLE1 and NUP43 and NUP153 and NUP85 and NUP214 and NUP210 and NUP42 and NUP54 and NUP58 and RANBP2 and AHCTF1 and NUP205 and SEC13 and DDX19B and NUP35 and POM121 and NUP62

2139. MAR08789
   nicotinamide D-ribonucleotide [cytosol] → nicotinamide D-ribonucleotide [nucleus]
   MetaNetX MNXR101972 Closed in the default model.

2140. MAR08837
   phosphatidylinositol-4,5-bisphosphate [cytosol] ⇌ phosphatidylinositol-4,5-bisphosphate [nucleus]
   MetaNetX MNXR102332

2141. MAR08838
   1-phosphatidyl-1D-myo-inositol-4-phosphate [cytosol] ⇌ 1-phosphatidyl-1D-myo-inositol-4-phosphate [nucleus]
   MetaNetX MNXR102334

2142. MAR08839
   1D-myo-inositol-1,3,4,5,6-pentakisphosphate [cytosol] → 1D-myo-inositol-1,3,4,5,6-pentakisphosphate [nucleus]
   MetaNetX MNXR101557 Closed in the default model.

2143. MAR08840
   1D-myo-inositol-1,3,4,6-tetrakisphosphate [cytosol] → 1D-myo-inositol-1,3,4,6-tetrakisphosphate [nucleus]
   MetaNetX MNXR101559 Closed in the default model.

2144. MAR08841
   1D-myo-inositol-1,4-bisphosphate [cytosol] → 1D-myo-inositol-1,4-bisphosphate [nucleus]
   MetaNetX MNXR101569 Closed in the default model.

2145. MAR08842
   inositol-1-phosphate [cytosol] → inositol-1-phosphate [nucleus] Closed in the default model.

2146. MAR08843
   myo-inositol-hexakisphosphate [cytosol] → myo-inositol-hexakisphosphate [nucleus]
   MetaNetX MNXR101585 Closed in the default model.

2147. MAR08844
   1D-myo-inositol-bisdiphosphate-tetrakisphosphate [cytosol] → 1D-myo-inositol-bisdiphosphate-tetrakisphosphate [nucleus]
   MetaNetX MNXR101585 Closed in the default model.

2148. MAR08845
   triphosphate [cytosol] ⇌ triphosphate [nucleus]
   MetaNetX MNXR103133

2149. MAR08909
   IDP [cytosol] → IDP [nucleus]
   MetaNetX MNXR100809 Closed in the default model.

2150. MAR09673
   tetrahydrobiopterin [nucleus] ⇌ tetrahydrobiopterin [cytosol]

2151. Transport of 5,6,7,8-Tetrahydrobiopterin
   tetrahydrobiopterin [cytosol] ⇌ tetrahydrobiopterin [extracellular]
   Evidence: PMID 24870542

2152. MAR09674
   1,2-diacylglycerol-LD-TAG pool [nucleus] → 1,2-diacylglycerol-LD-TAG pool [cytosol] Closed in the default model.

2153. Diacylglycerol Transport, EC 2.7.1.107
   1,2-diacylglycerol-LD-TAG pool [extracellular] ⇌ 1,2-diacylglycerol-LD-TAG pool [cytosol]
   MetaNetX MNXR97133

2154. MAR00769
   glucosylceramide pool [cytosol] → glucosylceramide pool [lysosome] Closed in the default model.

2155. MAR00791
   D-galactosyl-N-acylsphingosine [cytosol] ⇌ D-galactosyl-N-acylsphingosine [lysosome]
   MetaNetX MNXR100012

2156. MAR00796
   SM pool [cytosol] → SM pool [lysosome]
   MetaNetX MNXR104488 Closed in the default model.

2157. MAR05249
   SM pool [lysosome] → SM pool [endoplasmic reticulum]

2158. MAR00771
   SM pool [cytosol] ⇌ SM pool [endoplasmic reticulum]
   MetaNetX MNXR104488

2159. MAR00798
   sphingosine [cytosol] → sphingosine [lysosome]
   MetaNetX MNXR104484 Closed in the default model.

2160. MAR00802
   globotriaosylceramide [cytosol] ⇌ globotriaosylceramide [lysosome]
   MetaNetX MNXR100012

2161. MAR00831
   GM1 [cytosol] → GM1 [lysosome] Closed in the default model.

2162. MAR00913
   psychosine [cytosol] → psychosine [lysosome] Closed in the default model.

2163. MAR00929
   PAPS [cytosol] → PAPS [lysosome] Closed in the default model.

2164. MAR02087
   4-hydroxy-17beta-estradiol [cytosol] → 4-hydroxy-17beta-estradiol [lysosome] Closed in the default model.

2165. MAR02090
   17beta-estradiol-3,4-semiquinone [cytosol] → 17beta-estradiol-3,4-semiquinone [lysosome] Closed in the default model.

2166. MAR02101
   17beta-estradiol-2,3-semiquinone [cytosol] → 17beta-estradiol-2,3-semiquinone [lysosome] Closed in the default model.

2167. MAR03987
   chitobiose [extracellular] → chitobiose [lysosome]
   Evidence: PMID 17267599
   MetaNetX MNXR96669 Closed in the default model.

2168. MAR04887
   H2O [cytosol] → H2O [lysosome]
   Evidence: PMID 3888072, 4684694
   MetaNetX MNXR98641

2169. MAR04907
   ADP [lysosome] + ATP [cytosol] → ADP [cytosol] + ATP [lysosome]
   Genes: NME1-NME2 or NME3 or NME4 or NME5 or NME7 or AK9 or NME6 or NME1 or NME2
   Evidence: PMID 1459, 18406340, 8132483, 14598172
   KEGG R00124

2170. MAR04962
   N-acetylglucosamine [lysosome] → N-acetylglucosamine [cytosol]
   Evidence: PMID 3988731, 6706970, 7050120
   MetaNetX MNXR95252

2171. MAR04960
   N-acetylglucosamine [cytosol] → N-acetylglucosamine [endoplasmic reticulum]
   Evidence: PMID 3988731, 6706970, 7050120
   MetaNetX MNXR95252 Closed in the default model.

2172. MAR05047
   Pi [lysosome] → Pi [cytosol]
   Genes: SLC25A19
   Evidence: PMID 8691743
   MetaNetX MNXR102871

2173. MAR05048
   arginine [lysosome] → arginine [cytosol]
   Genes: SLC36A1
   Evidence: PMID 17466261, 7718542, 10049700, 10072483, 10391915, 10574970, 11004451, 11311135, 11389679, 11557028, 11564694, 11742812, 11827462, 12117417, 12824232, 14574404, 14770310, 7690540, 9751058, 9759917, 12883891, 16288981, 1904693, 4424190, 6432599, 9868191, 15465786, 16082501

2174. MAR05049
   asparagine [lysosome] → asparagine [cytosol]
   Genes: SLC36A1
   Evidence: PMID 11452978

2175. MAR05050
   aspartate [lysosome] → aspartate [cytosol]
   Genes: SLC36A1

2176. MAR05051
   cysteine [lysosome] → cysteine [cytosol]
   Genes: SLC36A1
   Evidence: PMID 911815

2177. MAR05052
   glutamine [lysosome] → glutamine [cytosol]
   Genes: SLC36A1
   Evidence: PMID 11311135, 11742806, 15280038, 16785209, 9829974

2178. MAR05053
   glycine [lysosome] → glycine [cytosol]
   Genes: SLC36A1
   Evidence: PMID 16171773, 911815
   MetaNetX MNXR100368 Closed in the default model.

2179. MAR05054
   histidine [lysosome] → histidine [cytosol]
   Genes: SLC36A1
   Evidence: PMID 14770310, 11004451, 15465786, 16082501, 17466261, 7718542, 10049700, 10072483, 10391915, 10574970, 11311135, 11389679, 11557028, 11564694, 11742812, 11827462, 12117417, 12824232, 14574404, 7690540, 9751058, 9759917, 12883891, 16288981, 1904693, 4424190, 6432599, 9868191
   MetaNetX MNXR100649 Closed in the default model.

2180. MAR05055
   leucine [lysosome] → leucine [cytosol]
   Genes: SLC36A1
   Evidence: PMID 911815, 12930836, 16288981

2181. MAR05056
   lysine [lysosome] → lysine [cytosol]
   Genes: SLC36A1
   Evidence: PMID 17466261, 7718542, 10049700, 10072483, 10391915, 10574970, 11004451, 11311135, 11389679, 11557028, 11564694, 11742812, 11827462, 12117417, 12824232, 14574404, 14770310, 7690540, 9751058, 9759917, 12883891, 16288981, 1904693, 4424190, 6432599, 9868191, 15465786, 16082501

2182. MAR05057
   methionine [lysosome] → methionine [cytosol]
   Genes: SLC36A1
   Evidence: PMID 12930836, 16288981, 911815, 10049700, 10574970, 11389679, 11557028, 11564694, 12824232, 14574404

2183. MAR05058
   phenylalanine [lysosome] → phenylalanine [cytosol]
   Genes: SLC36A1
   Evidence: PMID 10049700, 10574970, 11389679, 11557028, 11564694, 12824232, 14574404

2184. MAR05059
   proline [lysosome] → proline [cytosol]
   Genes: SLC36A1
   Evidence: PMID 11004451, 911815
   MetaNetX MNXR103211 Closed in the default model.

2185. MAR05060
   serine [lysosome] → serine [cytosol]
   Genes: SLC36A1
   Evidence: PMID 11004451, 911815

2186. MAR05061
   tryptophan [lysosome] → tryptophan [cytosol]
   Genes: SLC36A1

2187. MAR05062
   tyrosine [lysosome] → tyrosine [cytosol]
   Genes: OCA2 or SLC36A1
   Evidence: PMID 12930836, 16288981, 911815, 10049700, 10574970, 11389679, 11557028, 11564694, 12824232, 14574404

2188. MAR05063
   valine [lysosome] → valine [cytosol]
   Genes: SLC36A1

2189. MAR05064
   alanine [lysosome] → alanine [cytosol]
   Genes: SLC36A1
   Evidence: PMID 4684694, 911815
   MetaNetX MNXR95704 Closed in the default model.

2190. MAR05065
   isoleucine [lysosome] → isoleucine [cytosol]
   Genes: SLC36A1
   Evidence: PMID 11004451, 11078698, 11311135, 11742806, 16785209, 911815

2191. MAR05066
   threonine [lysosome] → threonine [cytosol]
   Genes: SLC36A1
   Evidence: PMID 911815

2192. MAR05067
   glutamate [lysosome] → glutamate [cytosol]
   Genes: SLC36A1
   MetaNetX MNXR100301

2193. MAR05226
   GM2A [cytosol] → GM2A [lysosome] Closed in the default model.

2194. MAR05228
   apocytochrome-C [cytosol] → apocytochrome-C [lysosome] Closed in the default model.

2195. MAR05230
   LPL [cytosol] → LPL [lysosome] Closed in the default model.

2196. MAR07199
   [protein]-L-serine [cytosol] → [protein]-L-serine [lysosome] Closed in the default model.

2197. MAR07198
   [protein]-L-serine [lysosome] ⇌ [protein]-L-serine [endoplasmic reticulum]

2198. MAR07432
   [protein]-L-serine [Golgi apparatus] ⇌ [protein]-L-serine [lysosome]
   MetaNetX MNXR104656

2199. MAR07252
   D-xylose [lysosome] → D-xylose [cytosol]
   MetaNetX MNXR105270

2200. MAR08867
   D-xylose [cytosol] ⇌ D-xylose [extracellular]
   Genes: SLC2A3
   MetaNetX MNXR105270

2201. MAR07283
   [protein]-L-asparagine [cytosol] → [protein]-L-asparagine [lysosome] Closed in the default model.

2202. MAR07284
   [protein]-L-asparagine [lysosome] ⇌ [protein]-L-asparagine [endoplasmic reticulum]

2203. MAR07430
   mannose [lysosome] → mannose [cytosol]
   MetaNetX MNXR101402

2204. MAR04973
   mannose [cytosol] ⇌ mannose [extracellular]
   Genes: SLC2A3 or SLC2A1 or SLC2A2
   Evidence: PMID 12750891
   MetaNetX MNXR101402

2205. MAR04975
   mannose [extracellular] + Na+ [extracellular] → mannose [cytosol] + Na+ [cytosol]
   Genes: SLC5A9
   MetaNetX MNXR101404 Closed in the default model.

2206. MAR07470
   UDP-N-acetyl-D-galactosamine [cytosol] ⇌ UDP-N-acetyl-D-galactosamine [lysosome]
   MetaNetX MNXR105046

2207. MAR07711
   AMP [cytosol] → AMP [lysosome] Closed in the default model.

2208. MAR07720
   CMP [cytosol] → CMP [lysosome] Closed in the default model.

2209. MAR07724
   dTMP [cytosol] → dTMP [lysosome] Closed in the default model.

2210. MAR07730
   CoA [cytosol] → CoA [lysosome]
   MetaNetX MNXR96815 Closed in the default model.

2211. MAR07732
   dephospho-CoA [cytosol] → dephospho-CoA [lysosome]
   MetaNetX MNXR97764 Closed in the default model.

2212. MAR07762
   H2O2 [cytosol] → H2O2 [lysosome]
   MetaNetX MNXR98640 Closed in the default model.

2213. MAR07799
   ATP [cytosol] + 3 H+ [cytosol] + H2O [cytosol] → ADP [cytosol] + 4 H+ [lysosome] + Pi [cytosol]
   Genes: ATP6V0A1 or ATP6V1H or ATP6AP1 or ATP6V0A4 or TCIRG1 or ATP6V0B or ATP6V0D2 or ATP6V0D1 or ATP6V0A2 or ATP6V0C
   MetaNetX MNXR96136 Closed in the default model.

2214. MAR07907
   de-Fuc form of PA6 [extracellular] → de-Fuc form of PA6 [lysosome]
   MetaNetX MNXR104154

2215. MAR07927
   10-formyl-THF [cytosol] ⇌ 10-formyl-THF [lysosome]
   MetaNetX MNXR94672

2216. MAR08118
   pentaglutamyl-folate(DHF) [cytosol] → pentaglutamyl-folate(DHF) [lysosome]
   MetaNetX MNXR95068 Closed in the default model.

2217. MAR08131
   dihydrofolate [cytosol] ⇌ dihydrofolate [lysosome]
   MetaNetX MNXR97428

2218. MAR08196
   beta-GalNAc-globoside [cytosol] → beta-GalNAc-globoside [lysosome]
   MetaNetX MNXR95254 Closed in the default model.

2219. MAR08200
   alpha-GalNAc-globoside [cytosol] → alpha-GalNAc-globoside [lysosome]
   MetaNetX MNXR95231 Closed in the default model.

2220. MAR08203
   globoside [cytosol] → globoside [lysosome]
   MetaNetX MNXR100060 Closed in the default model.

2221. MAR08208
   sulfatide galactocerebroside [cytosol] → sulfatide galactocerebroside [lysosome]
   MetaNetX MNXR104359 Closed in the default model.

2222. MAR08216
   digalactosylceramide [cytosol] ⇌ digalactosylceramide [lysosome]
   MetaNetX MNXR97497

2223. MAR08370
   N-acetylgalactosamine [lysosome] → N-acetylgalactosamine [cytosol]
   MetaNetX MNXR95244

2224. MAR08193
   N-acetylgalactosamine [cytosol] → N-acetylgalactosamine [Golgi apparatus]
   MetaNetX MNXR95244 Closed in the default model.

2225. N-Acetylgalactosamine Export
   N-acetylgalactosamine [cytosol] → N-acetylgalactosamine [extracellular]
   Evidence: PMID 25901891

2226. MAR08588
   maltose [cytosol] → maltose [lysosome] Closed in the default model.

2227. MAR08590
   maltotriose [cytosol] → maltotriose [lysosome] Closed in the default model.

2228. MAR08753
   methanol [cytosol] → methanol [lysosome]
   Rhea 34874, 34871; MetaNetX MNXR101464 Closed in the default model.

2229. MAR08765
   galactose [lysosome] → galactose [cytosol]
   MetaNetX MNXR100035

2230. MAR04858
   galactose [cytosol] → galactose [extracellular]
   Genes: SLC2A3 or SLC2A1 or SLC2A8 or SLC2A2 or SLC2A10
   Evidence: PMID 11780753, 11882499, 12750891, 16669350, 1701966, 3399500
   MetaNetX MNXR100025 Closed in the default model.

2231. MAR08876
   galactose [extracellular] + Na+ [extracellular] → galactose [cytosol] + Na+ [cytosol]
   Genes: SLC5A9
   MetaNetX MNXR100017 Closed in the default model.

2232. D-Galactose Transport via Proton Symport, EC 2.4.1.92
   galactose [extracellular] + 2 H+ [extracellular] ⇌ galactose [cytosol] + 2 H+ [cytosol]
   Genes: SLC5A1
   Evidence: PMID 11024018, 11034615, 12748858, 2490366, 8063771
   MetaNetX MNXR100027

2233. MAR08877
   galactose [extracellular] + 2 Na+ [extracellular] → galactose [cytosol] + 2 Na+ [cytosol]
   Genes: SLC5A1
   MetaNetX MNXR100025 Closed in the default model.

2234. Transport of D-Galactose from Extracellular Space to Cytosol of Mucosal Cells in Small Intestine
   ATP [cytosol] + galactose [extracellular] + H2O [cytosol] + 2 Na+ [extracellular] → ADP [cytosol] + galactose [cytosol] + H+ [cytosol] + 2 Na+ [cytosol] + Pi [cytosol]
   Genes: SLC5A1
   Evidence: PMID 20522896, 14642859
   MetaNetX MNXR100011 Closed in the default model.

2235. MAR08858
   UDP [cytosol] ⇌ UDP [lysosome]
   MetaNetX MNXR105076

2236. MAR08875
   6-deoxy-L-galactose [lysosome] → 6-deoxy-L-galactose [cytosol]
   MetaNetX MNXR99706

2237. MAR08885
   glucose [lysosome] → glucose [cytosol]
   MetaNetX MNXR100188 Closed in the default model.

2238. MAR05029
   glucose [cytosol] → glucose [extracellular]
   Genes: SLC2A3 or SLC2A9 or SLC2A1 or SLC2A11 or SLC2A8 or SLC5A2 or SLC2A5 or SLC2A12 or SLC2A6 or SLC2A2 or SLC2A14 or SLC2A4 or SLC2A7 or SLC2A10
   Evidence: PMID 11780753, 11780754, 11882499, 16314530, 16669350, 9770484
   MetaNetX MNXR100238 Closed in the default model.

2239. MAR05450
   glucose [extracellular] + Na+ [extracellular] → glucose [cytosol] + Na+ [cytosol]
   Genes: SLC5A9 or SLC5A2 or SLC5A12 or SLC5A10 or SLC5A11
   Evidence: PMID 12748858
   MetaNetX MNXR100240 Closed in the default model.

2240. MAR07675
   glucose [cytosol] ⇌ glucose [Golgi apparatus]
   Genes: SLC2A1
   MetaNetX MNXR100188

2241. MAR05027
   glucose [cytosol] ⇌ glucose [endoplasmic reticulum]
   Genes: SLC2A1
   Evidence: PMID 11780753, 11780754, 11882499, 16314530, 16669350, 9770484
   MetaNetX MNXR100188

2242. Glucose Transport via Membrane Vesicle, EC 3.2.1.31
   glucose [endoplasmic reticulum] → glucose [extracellular]
   Evidence: PMID 11882499
   MetaNetX MNXR100188 Closed in the default model.

2243. MAR08884
   glucose [extracellular] + 2 Na+ [extracellular] → glucose [cytosol] + 2 Na+ [cytosol]
   Genes: SLC5A1
   MetaNetX MNXR100241 Closed in the default model.

2244. Transport of D-Glucose  via Proton Symport, EC 3.2.1.50
   glucose [extracellular] + 2 H+ [extracellular] → glucose [cytosol] + 2 H+ [cytosol]
   Genes: SLC5A1
   Evidence: PMID 11024018, 11034615, 12748858, 2490366, 8063771
   MetaNetX MNXR100239 Closed in the default model.

2245. Transport of D-Glucose from Extracellular Space to Cytosol of Mucosal Cells in Small Intestine
   ATP [cytosol] + glucose [extracellular] + H2O [cytosol] + 2 Na+ [extracellular] → ADP [cytosol] + glucose [cytosol] + H+ [cytosol] + 2 Na+ [cytosol] + Pi [cytosol]
   Genes: SLC5A1
   Evidence: PMID 20522896, 14642859
   MetaNetX MNXR100225 Closed in the default model.

2246. MAR08908
   H+ [cytosol] + L-iduronic acid [cytosol] ⇌ H+ [lysosome] + L-iduronic acid [lysosome]
   Genes: SLC17A5
   MetaNetX MNXR100806

2247. MAR09672
   fatty acid pool [lysosome] → fatty acid pool [cytosol] Closed in the default model.

2248. MAR08720
   fatty acid pool [cytosol] → fatty acid pool [extracellular]
   MetaNetX MNXR103996 Closed in the default model.

2249. fatty acid pool transport (Cytosol to Peroxisome)
   fatty acid pool [cytosol] ⇌ fatty acid pool [peroxisome]

2250. MAR00612
   CDP-diacylglycerol-LD-PI pool [lysosome] → CDP-diacylglycerol-LD-PI pool [endoplasmic reticulum]

2251. MAR04961
   N-acetylglucosamine [lysosome] → N-acetylglucosamine [endoplasmic reticulum]
   Evidence: PMID 3988731, 6706970, 7050120 Closed in the default model.

2252. MAR05250
   PI pool [lysosome] → PI pool [endoplasmic reticulum]

2253. MAR00467
   PI pool [cytosol] ⇌ PI pool [endoplasmic reticulum]

2254. MAR05251
   PC-LD pool [lysosome] → PC-LD pool [endoplasmic reticulum]

2255. MAR00461
   PC-LD pool [cytosol] ⇌ PC-LD pool [endoplasmic reticulum]
   Genes: PCTP
   MetaNetX MNXR102409

2256. MAR05252
   PE-LD pool [lysosome] → PE-LD pool [endoplasmic reticulum]

2257. Transport of Lysophosphatidylethanolamine
   2 PE-LD pool [cytosol] ⇌ 2 PE-LD pool [endoplasmic reticulum]
   Genes: FABP1
   Evidence: PMID 9555061, 18511927, 9054409, 9082452, 19019918

2258. MAR05253
   PS-LD pool [lysosome] → PS-LD pool [endoplasmic reticulum]

2259. MAR00466
   PS-LD pool [cytosol] ⇌ PS-LD pool [endoplasmic reticulum]
   MetaNetX MNXR103316

2260. MAR05255
   2-lysolecithin pool [lysosome] → 2-lysolecithin pool [endoplasmic reticulum]

2261. MAR00462
   2-lysolecithin pool [cytosol] ⇌ 2-lysolecithin pool [endoplasmic reticulum]

2262. MAR09738
   (10Z)-heptadecenoic acid [lysosome] → (10Z)-heptadecenoic acid [cytosol] Closed in the default model.

2263. MAR09739
   (11Z,14Z)-eicosadienoic acid [lysosome] → (11Z,14Z)-eicosadienoic acid [cytosol] Closed in the default model.

2264. MAR09740
   (11Z,14Z,17Z)-eicosatrienoic acid [lysosome] → (11Z,14Z,17Z)-eicosatrienoic acid [cytosol] Closed in the default model.

2265. MAR09741
   (13Z)-eicosenoic acid [lysosome] → (13Z)-eicosenoic acid [cytosol] Closed in the default model.

2266. MAR09742
   (13Z)-octadecenoic acid [lysosome] → (13Z)-octadecenoic acid [cytosol] Closed in the default model.

2267. MAR09743
   (13Z,16Z)-docosadienoic acid [lysosome] → (13Z,16Z)-docosadienoic acid [cytosol] Closed in the default model.

2268. MAR09744
   (4Z,7Z,10Z,13Z,16Z)-DPA [lysosome] → (4Z,7Z,10Z,13Z,16Z)-DPA [cytosol] Closed in the default model.

2269. MAR09745
   (6Z,9Z)-octadecadienoic acid [lysosome] → (6Z,9Z)-octadecadienoic acid [cytosol] Closed in the default model.

2270. MAR09746
   (6Z,9Z,12Z,15Z,18Z)-TPA [lysosome] → (6Z,9Z,12Z,15Z,18Z)-TPA [cytosol] Closed in the default model.

2271. MAR09747
   (6Z,9Z,12Z,15Z,18Z,21Z)-THA [lysosome] → (6Z,9Z,12Z,15Z,18Z,21Z)-THA [cytosol] Closed in the default model.

2272. MAR09748
   (7Z)-octadecenoic acid [lysosome] → (7Z)-octadecenoic acid [cytosol] Closed in the default model.

2273. MAR09749
   (7Z)-tetradecenoic acid [lysosome] → (7Z)-tetradecenoic acid [cytosol] Closed in the default model.

2274. MAR09750
   (9E)-tetradecenoic acid [lysosome] → (9E)-tetradecenoic acid [cytosol] Closed in the default model.

2275. MAR09751
   (9Z,12Z,15Z,18Z)-TTA [lysosome] → (9Z,12Z,15Z,18Z)-TTA [cytosol] Closed in the default model.

2276. MAR09752
   (9Z,12Z,15Z,18Z,21Z)-TPA [lysosome] → (9Z,12Z,15Z,18Z,21Z)-TPA [cytosol] Closed in the default model.

2277. MAR09753
   10,13,16,19-docosatetraenoic acid [lysosome] → 10,13,16,19-docosatetraenoic acid [cytosol] Closed in the default model.

2278. MAR09754
   10,13,16-docosatriynoic acid [lysosome] → 10,13,16-docosatriynoic acid [cytosol] Closed in the default model.

2279. MAR09755
   12,15,18,21-tetracosatetraenoic acid [lysosome] → 12,15,18,21-tetracosatetraenoic acid [cytosol] Closed in the default model.

2280. MAR09756
   13,16,19-docosatrienoic acid [lysosome] → 13,16,19-docosatrienoic acid [cytosol] Closed in the default model.

2281. MAR09757
   7-palmitoleic acid [lysosome] → 7-palmitoleic acid [cytosol] Closed in the default model.

2282. MAR09758
   8,11-eicosadienoic acid [lysosome] → 8,11-eicosadienoic acid [cytosol] Closed in the default model.

2283. MAR09759
   9-eicosenoic acid [lysosome] → 9-eicosenoic acid [cytosol] Closed in the default model.

2284. MAR09760
   9-heptadecylenic acid [lysosome] → 9-heptadecylenic acid [cytosol] Closed in the default model.

2285. MAR09761
   adrenic acid [lysosome] → adrenic acid [cytosol] Closed in the default model.

2286. MAR09762
   arachidonate [lysosome] → arachidonate [cytosol] Closed in the default model.

2287. MAR09763
   behenic acid [lysosome] → behenic acid [cytosol] Closed in the default model.

2288. MAR09764
   cerotic acid [lysosome] → cerotic acid [cytosol] Closed in the default model.

2289. MAR09765
   cis-cetoleic acid [lysosome] → cis-cetoleic acid [cytosol] Closed in the default model.

2290. MAR09766
   cis-erucic acid [lysosome] → cis-erucic acid [cytosol] Closed in the default model.

2291. MAR09767
   cis-gondoic acid [lysosome] → cis-gondoic acid [cytosol] Closed in the default model.

2292. MAR09768
   cis-vaccenic acid [lysosome] → cis-vaccenic acid [cytosol] Closed in the default model.

2293. MAR09769
   DHA [lysosome] → DHA [cytosol] Closed in the default model.

2294. MAR09770
   dihomo-gamma-linolenate [lysosome] → dihomo-gamma-linolenate [cytosol] Closed in the default model.

2295. MAR09771
   DPA [lysosome] → DPA [cytosol] Closed in the default model.

2296. MAR09772
   eicosanoate [lysosome] → eicosanoate [cytosol] Closed in the default model.

2297. MAR09773
   elaidate [lysosome] → elaidate [cytosol] Closed in the default model.

2298. MAR09774
   EPA [lysosome] → EPA [cytosol] Closed in the default model.

2299. MAR09775
   gamma-linolenate [lysosome] → gamma-linolenate [cytosol] Closed in the default model.

2300. MAR09776
   henicosanoic acid [lysosome] → henicosanoic acid [cytosol] Closed in the default model.

2301. MAR09777
   lauric acid [lysosome] → lauric acid [cytosol] Closed in the default model.

2302. MAR09778
   lignocerate [lysosome] → lignocerate [cytosol] Closed in the default model.

2303. MAR09779
   linoleate [lysosome] → linoleate [cytosol] Closed in the default model.

2304. MAR09780
   linolenate [lysosome] → linolenate [cytosol] Closed in the default model.

2305. MAR09781
   margaric acid [lysosome] → margaric acid [cytosol] Closed in the default model.

2306. MAR09782
   mead acid [lysosome] → mead acid [cytosol] Closed in the default model.

2307. MAR09783
   myristic acid [lysosome] → myristic acid [cytosol] Closed in the default model.

2308. MAR09784
   nervonic acid [lysosome] → nervonic acid [cytosol] Closed in the default model.

2309. MAR00339
   ATP [cytosol] + H2O [cytosol] + nervonic acid [cytosol] → ADP [cytosol] + H+ [cytosol] + nervonic acid [extracellular] + Pi [cytosol]
   Genes: ABCA1 Closed in the default model.

2310. MAR00336
   nervonic acid [extracellular] → nervonic acid [cytosol]
   Genes: SLC27A6 or FABP3 or SLC27A1 or CD36 or SLC27A3 or FABP2 or FABP1 or FABP7 or FABP5 or SLC27A4 or FABP6 or FABP4 or FABP12 or FABP9

2311. MAR08947, EC 6.2.1.-
   Na+ [extracellular] + nervonic acid [extracellular] → Na+ [cytosol] + nervonic acid [cytosol]
   Genes: SLC27A6 or SLC27A1 or SLC27A3 or SLC27A4
   MetaNetX MNXR99460 Closed in the default model.

2312. Transport of 15-Tetracosenoate, Diffusion
   ATP [cytosol] + H2O [cytosol] + nervonic acid [extracellular] → ADP [cytosol] + H+ [cytosol] + nervonic acid [cytosol] + Pi [cytosol]
   Genes: SLC27A5 or SLC27A6 or SLC27A1 or SLC27A2 or SLC27A3 or SLC27A4
   Evidence: PMID 16868315, 17901542, 16357361, 17495600 Closed in the default model.

2313. MAR09785
   nonadecylic acid [lysosome] → nonadecylic acid [cytosol] Closed in the default model.

2314. MAR00281
   ATP [cytosol] + H2O [cytosol] + nonadecylic acid [cytosol] → ADP [cytosol] + H+ [cytosol] + nonadecylic acid [extracellular] + Pi [cytosol]
   Genes: ABCA1 Closed in the default model.

2315. MAR00278
   nonadecylic acid [extracellular] → nonadecylic acid [cytosol]
   Genes: SLC27A6 or FABP3 or SLC27A1 or CD36 or SLC27A3 or FABP2 or FABP1 or FABP7 or FABP5 or SLC27A4 or FABP6 or FABP4 or FABP12 or FABP9

2316. MAR09786
   oleate [lysosome] → oleate [cytosol] Closed in the default model.

2317. MAR00265
   ATP [cytosol] + H2O [cytosol] + oleate [cytosol] → ADP [cytosol] + H+ [cytosol] + oleate [extracellular] + Pi [cytosol]
   Genes: ABCA1
   Evidence: PMID 16858612
   MetaNetX MNXR105488

2318. MAR00262
   oleate [extracellular] → oleate [cytosol]
   Genes: SLC27A6 or FABP3 or SLC27A1 or CD36 or SLC27A3 or FABP2 or FABP1 or FABP7 or FABP5 or SLC27A4 or FABP6 or FABP4 or FABP12 or FABP9
   Evidence: PMID 12883891, 12856180, 11023036, 1554704, 18021224, 4553030, 793184, 8725559, 8781017, 12739169
   MetaNetX MNXR99110 Closed in the default model.

2319. MAR08940, EC 6.2.1.-
   Na+ [extracellular] + oleate [extracellular] → Na+ [cytosol] + oleate [cytosol]
   Genes: SLC27A6 or SLC27A1 or SLC27A3 or SLC27A4
   MetaNetX MNXR99453 Closed in the default model.

2320. Uptake of Octadecenoate
   ATP [cytosol] + CoA [cytosol] + oleate [extracellular] → AMP [cytosol] + oleoyl-CoA [cytosol] + PPi [cytosol]
   Genes: SLC27A4
   Evidence: PMID 10518211, 20086080, 12856180, 26635907
   MetaNetX MNXR102175 Closed in the default model.

2321. Fatty Acid Intracellular Transport
   oleoyl-CoA [cytosol] → oleoyl-CoA [peroxisome]
   MetaNetX MNXR102156 Closed in the default model.

2322. Postulated Transport Reaction, EC 2.3.1.86
   oleoyl-CoA [cytosol] ⇌ oleoyl-CoA [mitochondria]
   MetaNetX MNXR102156

2323. MAR09787
   omega-3-arachidonic acid [lysosome] → omega-3-arachidonic acid [cytosol] Closed in the default model.

2324. MAR00359
   ATP [cytosol] + H2O [cytosol] + omega-3-arachidonic acid [cytosol] → ADP [cytosol] + H+ [cytosol] + omega-3-arachidonic acid [extracellular] + Pi [cytosol]
   Genes: ABCA1 Closed in the default model.

2325. MAR00356
   omega-3-arachidonic acid [extracellular] → omega-3-arachidonic acid [cytosol]
   Genes: SLC27A6 or FABP3 or SLC27A1 or CD36 or SLC27A3 or FABP2 or FABP1 or FABP7 or FABP5 or SLC27A4 or FABP6 or FABP4 or FABP12 or FABP9

2326. MAR09788
   palmitate [lysosome] → palmitate [cytosol] Closed in the default model.

2327. MAR09789
   palmitolate [lysosome] → palmitolate [cytosol] Closed in the default model.

2328. MAR09790
   pentadecylic acid [lysosome] → pentadecylic acid [cytosol] Closed in the default model.

2329. MAR00215
   ATP [cytosol] + H2O [cytosol] + pentadecylic acid [cytosol] → ADP [cytosol] + H+ [cytosol] + pentadecylic acid [extracellular] + Pi [cytosol]
   Genes: ABCA1 Closed in the default model.

2330. MAR00212
   pentadecylic acid [extracellular] → pentadecylic acid [cytosol]
   Genes: SLC27A6 or FABP3 or SLC27A1 or CD36 or SLC27A3 or FABP2 or FABP1 or FABP7 or FABP5 or SLC27A4 or FABP6 or FABP4 or FABP12 or FABP9

2331. MAR09791
   physeteric acid [lysosome] → physeteric acid [cytosol] Closed in the default model.

2332. MAR00211
   ATP [cytosol] + H2O [cytosol] + physeteric acid [cytosol] → ADP [cytosol] + H+ [cytosol] + physeteric acid [extracellular] + Pi [cytosol]
   Genes: ABCA1

2333. MAR00208
   physeteric acid [extracellular] → physeteric acid [cytosol]
   Genes: SLC27A6 or FABP3 or SLC27A1 or CD36 or SLC27A3 or FABP2 or FABP1 or FABP7 or FABP5 or SLC27A4 or FABP6 or FABP4 or FABP12 or FABP9 Closed in the default model.

2334. MAR09792
   stearate [lysosome] → stearate [cytosol] Closed in the default model.

2335. MAR00253
   ATP [cytosol] + H2O [cytosol] + stearate [cytosol] → ADP [cytosol] + H+ [cytosol] + Pi [cytosol] + stearate [extracellular]
   Genes: ABCA1
   Evidence: PMID 16858612
   MetaNetX MNXR105489

2336. MAR00248
   stearate [extracellular] → stearate [cytosol]
   Genes: SLC27A6 or FABP3 or SLC27A1 or CD36 or SLC27A3 or FABP2 or FABP1 or FABP7 or FABP5 or SLC27A4 or FABP6 or FABP4 or FABP12 or FABP9
   Evidence: PMID 12883891, 12856180, 11023036, 1554704, 18021224, 4553030, 793184, 8725559, 8781017, 12739169
   MetaNetX MNXR104604 Closed in the default model.

2337. MAR08941, EC 6.2.1.-
   Na+ [extracellular] + stearate [extracellular] → Na+ [cytosol] + stearate [cytosol]
   Genes: SLC27A6 or SLC27A1 or SLC27A3 or SLC27A4
   MetaNetX MNXR99454 Closed in the default model.

2338. Uptake of Octadecanoate (N-C18:0)
   ATP [cytosol] + CoA [cytosol] + stearate [extracellular] → AMP [cytosol] + PPi [cytosol] + stearoyl-CoA [cytosol]
   Evidence: PMID 10518211, 20086080, 12856180, 26635907
   MetaNetX MNXR102141 Closed in the default model.

2339. Fatty Acid Intracellular Transport, EC 2.4.99.7
   stearoyl-CoA [cytosol] → stearoyl-CoA [peroxisome]
   MetaNetX MNXR104598 Closed in the default model.

2340. Transport of Stearoyl Coenzyme A from Cytosol to Peroxisomes
   ATP [cytosol] + H2O [cytosol] + stearoyl-CoA [cytosol] → ADP [cytosol] + H+ [cytosol] + Pi [cytosol] + stearoyl-CoA [peroxisome]
   Genes: ABCD1
   MetaNetX MNXR104597 Closed in the default model.

2341. MAR09793
   stearidonic acid [lysosome] → stearidonic acid [cytosol]
   Genes: SLC27A5 Closed in the default model.

2342. MAR00355
   ATP [cytosol] + H2O [cytosol] + stearidonic acid [cytosol] → ADP [cytosol] + H+ [cytosol] + Pi [cytosol] + stearidonic acid [extracellular]
   Genes: ABCA1 Closed in the default model.

2343. MAR00352
   stearidonic acid [extracellular] → stearidonic acid [cytosol]
   Genes: SLC27A6 or FABP3 or SLC27A1 or CD36 or SLC27A3 or FABP2 or FABP1 or FABP7 or FABP5 or SLC27A4 or FABP6 or FABP4 or FABP12 or FABP9

2344. MAR09794
   tricosanoic acid [lysosome] → tricosanoic acid [cytosol] Closed in the default model.

2345. MAR00329
   ATP [cytosol] + H2O [cytosol] + tricosanoic acid [cytosol] → ADP [cytosol] + H+ [cytosol] + Pi [cytosol] + tricosanoic acid [extracellular]
   Genes: ABCA1

2346. MAR00326
   tricosanoic acid [extracellular] → tricosanoic acid [cytosol]
   Genes: SLC27A6 or FABP3 or SLC27A1 or CD36 or SLC27A3 or FABP2 or FABP1 or FABP7 or FABP5 or SLC27A4 or FABP6 or FABP4 or FABP12 or FABP9 Closed in the default model.

2347. MAR09795
   tridecylic acid [lysosome] → tridecylic acid [cytosol] Closed in the default model.

2348. MAR00194
   ATP [cytosol] + H2O [cytosol] + tridecylic acid [cytosol] → ADP [cytosol] + H+ [cytosol] + Pi [cytosol] + tridecylic acid [extracellular]
   Genes: ABCA1 Closed in the default model.

2349. MAR00191
   tridecylic acid [extracellular] → tridecylic acid [cytosol]
   Genes: SLC27A6 or FABP3 or SLC27A1 or CD36 or SLC27A3 or FABP2 or FABP1 or FABP7 or FABP5 or SLC27A4 or FABP6 or FABP4 or FABP12 or FABP9

2350. MAR09796
   ximenic acid [lysosome] → ximenic acid [cytosol] Closed in the default model.

2351. MAR00347
   ATP [cytosol] + H2O [cytosol] + ximenic acid [cytosol] → ADP [cytosol] + H+ [cytosol] + Pi [cytosol] + ximenic acid [extracellular]
   Genes: ABCA1 Closed in the default model.

2352. MAR00344
   ximenic acid [extracellular] → ximenic acid [cytosol]
   Genes: SLC27A6 or FABP3 or SLC27A1 or CD36 or SLC27A3 or FABP2 or FABP1 or FABP7 or FABP5 or SLC27A4 or FABP6 or FABP4 or FABP12 or FABP9

2353. MAR00731
   ceramide pool [cytosol] → ceramide pool [Golgi apparatus]
   Genes: CERT1 Closed in the default model.

2354. MAR00732
   CoA [cytosol] → CoA [Golgi apparatus]
   MetaNetX MNXR96815 Closed in the default model.

2355. MAR00918
   UDP-galactose [cytosol] + UMP [Golgi apparatus] ⇌ UDP-galactose [Golgi apparatus] + UMP [cytosol]
   Genes: SLC35A3 or SLC35D2 or SLC35B4 or SLC35D2-HSD17B3
   MetaNetX MNXR105067

2356. MAR07715
   UMP [cytosol] → UMP [lysosome]
   Rhea 27929, 27926 Closed in the default model.

2357. MAR07204
   UDP-glucuronate [cytosol] + UMP [Golgi apparatus] ⇌ UDP-glucuronate [Golgi apparatus] + UMP [cytosol]
   MetaNetX MNXR105065

2358. MAR07433
   UDP-N-acetyl-D-galactosamine [cytosol] + UMP [Golgi apparatus] ⇌ UDP-N-acetyl-D-galactosamine [Golgi apparatus] + UMP [cytosol]
   Genes: SLC35A2
   MetaNetX MNXR105081

2359. MAR07434
   UDP-N-acetylglucosamine [cytosol] + UMP [Golgi apparatus] ⇌ UDP-N-acetylglucosamine [Golgi apparatus] + UMP [cytosol]
   Genes: SLC35D2 or SLC35D2-HSD17B3
   MetaNetX MNXR105086

2360. MAR04879
   UDP-glucose [cytosol] + UMP [endoplasmic reticulum] ⇌ UDP-glucose [endoplasmic reticulum] + UMP [cytosol]
   Evidence: PMID 9759482
   MetaNetX MNXR105067

2361. MAR04880
   UDP-glucuronate [cytosol] + UMP [endoplasmic reticulum] ⇌ UDP-glucuronate [endoplasmic reticulum] + UMP [cytosol]
   Genes: SLC35D1
   Evidence: PMID 9759482
   MetaNetX MNXR105065

2362. MAR08859
   UMP [cytosol] → UMP [endoplasmic reticulum]
   Rhea 27929, 27926; MetaNetX MNXR105127 Closed in the default model.

2363. MAR04881
   UDP-N-acetylglucosamine [cytosol] + UMP [endoplasmic reticulum] → UDP-N-acetylglucosamine [endoplasmic reticulum] + UMP [cytosol]
   Genes: SLC35D2 or SLC35D2-HSD17B3
   Evidence: PMID 12759756, 17466261, 9759482
   MetaNetX MNXR105086 Closed in the default model.

2364. MAR06385
   UDP-galactose [cytosol] + UMP [endoplasmic reticulum] → UDP-galactose [endoplasmic reticulum] + UMP [cytosol]
   Genes: SLC35A2
   Evidence: PMID 12759756
   MetaNetX MNXR105062 Closed in the default model.

Subsystem: Transport reactions